One subsystem of filtered-Reactions.tbl (DriesClose/Validation-PaRMMoSaHN), a genome-scale metabolic model of an organism or community that the file does not name: 5 reactions and 1 gene.

- S-Adenosyl-L-methionine + Phospholipid olefinic fatty acid => H+ + S-Adenosyl-homocysteine + Phospholipid cyclopropane fatty acid in the cytosol. S-Adenosyl-L-methionine:unsaturated-phospholipid methyltransferase (cyclizing) (EC 2.1.1.79), encoded by MAHDIM_11035. KEGG R03411; MetaNetX MNXR108154.
- 2 S-Adenosyl-L-methionine + phosphatidylethanolamine dihexadec-9enoyl => 3 H+ + 2 S-Adenosyl-homocysteine + cyclopropane phosphatidylethanolamine dihexadec-9,10-cyclo-anoyl in the cytosol. cyclopropane fatty acid synthase (Phosphatidylethanolamine, n-C16:0) (EC 2.1.1.79), encoded by MAHDIM_11035.
- 2 S-Adenosyl-L-methionine + Phosphatidylglycerol dihexadec-9-enoyl => 2 H+ + 2 S-Adenosyl-homocysteine + cyclopropane phosphatidylglycerol dihexadec-9,10-cyclo-anoyl in the cytosol. cyclopropane fatty acid synthase (Phosphatidylglycerol, n-C16:0) (EC 2.1.1.79), encoded by MAHDIM_11035.
- 2 S-Adenosyl-L-methionine + phosphatidylethanolamine dioctadec-11-enoyl => 3 H+ + 2 S-Adenosyl-homocysteine + cyclopropane phosphatidylethanolamine dioctadec-11,12-cyclo-anoyl in the cytosol. cyclopropane fatty acid synthase (Phosphatidylethanolamine, n-C18:0) (EC 2.1.1.79), encoded by MAHDIM_11035.
- 2 S-Adenosyl-L-methionine + Phosphatidylglycerol dioctadec-11-enoyl => 2 H+ + 2 S-Adenosyl-homocysteine + cyclopropane phosphatidylglycerol dioctadec-11,12-cyclo-anoyl in the cytosol. cyclopropane fatty acid synthase (Phosphatidylglycerol, n-C18:0) (EC 2.1.1.79), encoded by MAHDIM_11035.

Subsystem: cyclopropane fatty acid (CFA) biosynthesis